Glycolysis / Gluconeogenesis - Mycoplasmoides gallisepticum NY01_2001.047-5-1P
KEGG pathway mgt00010
Organism: Mycoplasmoides gallisepticum NY01_2001.047-5-1P (Prokaryotes > Bacteria > Mycoplasmatota > Mycoplasmoides)
Genes are placed on KEGG's reference pathway by orthology. The organism may not use every step.
Class: Metabolism > Carbohydrate metabolism

Glycolysis is the process of converting glucose into pyruvate and generating small amounts of ATP (energy) and NADH (reducing power). It is a central pathway that produces important precursor metabolites: six-carbon compounds of glucose-6P and fructose-6P and three-carbon compounds of glycerone-P, glyceraldehyde-3P, glycerate-3P, phosphoenolpyruvate, and pyruvate. Acetyl-CoA, another important precursor metabolite, is produced by oxidative decarboxylation of pyruvate. When the enzyme genes of this pathway are examined in completely sequenced genomes, the reaction steps of three-carbon compounds from glycerone-P to pyruvate form a conserved core module, which is found in almost all organisms and which sometimes contains operon structures in bacterial genomes. Gluconeogenesis is a synthesis pathway of glucose from noncarbohydrate precursors. It is essentially a reversal of glycolysis with minor variations of alternative paths.

Glycolysis, core module involving three-carbon compounds (module M00002, complete in this genome):
1. Glycerone phosphate <=> D-Glyceraldehyde 3-phosphate. D-Glyceraldehyde 3-phosphate <=> Glycerone phosphate (R01015, EC 5.3.1.1). Catalysed by triosephosphate isomerase (TIM): tpiA (HFMG01NYA_4501).
2. D-Glyceraldehyde 3-phosphate <=> 3-Phospho-D-glyceroyl phosphate. D-Glyceraldehyde 3-phosphate + Orthophosphate + NAD+ <=> 3-Phospho-D-glyceroyl phosphate + NADH + H+ (R01061, EC 1.2.1.12). Catalysed by glyceraldehyde 3-phosphate dehydrogenase (phosphorylating): HFMG01NYA_4380, gapd (HFMG01NYA_2369).
3. 3-Phospho-D-glyceroyl phosphate <=> 3-Phospho-D-glycerate. ATP + 3-Phospho-D-glycerate <=> ADP + 3-Phospho-D-glyceroyl phosphate (R01512, EC 2.7.2.3). Catalysed by phosphoglycerate kinase: pgk (HFMG01NYA_2374).
4. 3-Phospho-D-glycerate <=> 2-Phospho-D-glycerate. 2-Phospho-D-glycerate <=> 3-Phospho-D-glycerate (R01518, EC 5.4.2.12). Catalysed by 2,3-bisphosphoglycerate-independent phosphoglycerate mutase: gpmI (HFMG01NYA_4495).
5. 2-Phospho-D-glycerate <=> Phosphoenolpyruvate. 2-Phospho-D-glycerate <=> Phosphoenolpyruvate + H2O (R00658, EC 4.2.1.11). Catalysed by enolase 1/2/3: eno (HFMG01NYA_3880).
6. Phosphoenolpyruvate => Pyruvate. ATP + Pyruvate <=> ADP + Phosphoenolpyruvate (R00200, EC 2.7.1.40). Catalysed by pyruvate kinase: pykF (HFMG01NYA_3651).

Pyruvate oxidation, pyruvate => acetyl-CoA (module M00307, complete in this genome):
1. Pyruvate + Thiamin diphosphate => 2-(alpha-Hydroxyethyl)thiamine diphosphate. Pyruvate + Thiamin diphosphate <=> 2-(alpha-Hydroxyethyl)thiamine diphosphate + CO2 (R00014, EC 1.2.4.1). Catalysed by pyruvate dehydrogenase E1 component subunit alpha: acoA (HFMG01NYA_3683); pyruvate dehydrogenase E1 component subunit beta: acoB (HFMG01NYA_3677).
2. 2-(alpha-Hydroxyethyl)thiamine diphosphate + Enzyme N6-(lipoyl)lysine <=> [Dihydrolipoyllysine-residue acetyltransferase] S-acetyldihydrolipoyllysine + Thiamin diphosphate (R03270, EC 1.2.4.1). Catalysed by pyruvate dehydrogenase E1 component subunit alpha: acoA; pyruvate dehydrogenase E1 component subunit beta: acoB.
3. [Dihydrolipoyllysine-residue acetyltransferase] S-acetyldihydrolipoyllysine <=> Acetyl-CoA + Enzyme N6-(dihydrolipoyl)lysine. Acetyl-CoA + Enzyme N6-(dihydrolipoyl)lysine <=> CoA + [Dihydrolipoyllysine-residue acetyltransferase] S-acetyldihydrolipoyllysine (R02569, EC 2.3.1.12). Catalysed by pyruvate dehydrogenase E2 component (dihydrolipoyllysine-residue acetyltransferase): aceF (HFMG01NYA_3671).
Alternative to steps 1-3: Pyruvate => Acetyl-CoA. Pyruvate + CoA + NAD+ <=> Acetyl-CoA + CO2 + NADH + H+ (R00209, EC 1.2.1.104). Catalysed by pyruvate dehydrogenase E1 component subunit alpha: acoA; pyruvate dehydrogenase E1 component subunit beta: acoB; dihydrolipoyl dehydrogenase: lpd (HFMG01NYA_3667); pyruvate dehydrogenase E2 component (dihydrolipoyllysine-residue acetyltransferase): aceF.
4. Enzyme N6-(dihydrolipoyl)lysine <=> Enzyme N6-(lipoyl)lysine. Enzyme N6-(dihydrolipoyl)lysine + NAD+ <=> Enzyme N6-(lipoyl)lysine + NADH + H+ (R07618, EC 1.8.1.4). Catalysed by dihydrolipoyl dehydrogenase: lpd.

Glycolysis (Embden-Meyerhof pathway), glucose => pyruvate (module M00001, partly present):
1. alpha-D-Glucose => alpha-D-Glucose 6-phosphate. Reaction R01786 or R02189 or R09085. No gene is listed for this step.
2. alpha-D-Glucose 6-phosphate <=> D-Fructose 6-phosphate (R13199, EC 5.3.1.9). Catalysed by glucose-6-phosphate isomerase: pgi (HFMG01NYA_4949).
3. D-Fructose 6-phosphate => D-Fructose 1,6-bisphosphate. ATP + D-Fructose 6-phosphate <=> ADP + D-Fructose 1,6-bisphosphate (R00756, EC 2.7.1.11). Catalysed by 6-phosphofructokinase 1: pfkA (HFMG01NYA_3654).
4. D-Fructose 1,6-bisphosphate <=> Glycerone phosphate + D-Glyceraldehyde 3-phosphate (R01068, EC 4.1.2.13). Catalysed by fructose-bisphosphate aldolase, class II: fba (HFMG01NYA_5100).
5. Glycerone phosphate <=> D-Glyceraldehyde 3-phosphate. Reaction R01015 (tpiA), as in step 1 of module M00002.
6. D-Glyceraldehyde 3-phosphate <=> 3-Phospho-D-glyceroyl phosphate. Reaction R01061 (HFMG01NYA_4380, gapd), as in step 2 of module M00002.
7. 3-Phospho-D-glyceroyl phosphate <=> 3-Phospho-D-glycerate. Reaction R01512 (pgk), as in step 3 of module M00002.
8. 3-Phospho-D-glycerate <=> 2-Phospho-D-glycerate. Reaction R01518 (gpmI), as in step 4 of module M00002.
9. 2-Phospho-D-glycerate <=> Phosphoenolpyruvate. Reaction R00658 (eno), as in step 5 of module M00002.
10. Phosphoenolpyruvate => Pyruvate. Reaction R00200 (pykF), as in step 6 of module M00002.

Further reactions:
alpha-D-Glucose 6-phosphate <=> beta-D-Glucose 6-phosphate (R02739, EC 5.3.1.9). Catalysed by glucose-6-phosphate isomerase: pgi.
alpha-D-Glucose 6-phosphate <=> beta-D-Fructose 6-phosphate (R02740, EC 5.3.1.9). Catalysed by glucose-6-phosphate isomerase: pgi.
D-Glyceraldehyde 3-phosphate => 3-Phospho-D-glycerate. D-Glyceraldehyde 3-phosphate + NADP+ + H2O <=> 3-Phospho-D-glycerate + NADPH + H+ (R01058, EC 1.2.1.9). Catalysed by glyceraldehyde-3-phosphate dehydrogenase (NADP+): putA (HFMG01NYA_1016).
Acetaldehyde <=> Acetate. Acetaldehyde + NAD+ + H2O <=> Acetate + NADH + H+ (R00710, EC 1.2.1.3). Catalysed by aldehyde dehydrogenase (NAD+): HFMG01NYA_5345, HFMG01NYA_5506.
(S)-Lactate <=> Pyruvate. (S)-Lactate + NAD+ <=> Pyruvate + NADH + H+ (R00703, EC 1.1.1.27). Catalysed by L-lactate dehydrogenase: ldh (HFMG01NYA_0474).
D-Glucose => alpha-D-Glucose 6-phosphate. Protein N(pi)-phospho-L-histidine + D-Glucose <=> Protein histidine + alpha-D-Glucose 6-phosphate (R02738, EC 2.7.1.199). Catalysed by glucose PTS system EIICBA or EIICB component: ptsG_1 (HFMG01NYA_0997).

Compounds on the reference map, across all species:
Pyruvate; Acetyl-CoA; D-Glucose; Acetate; Oxaloacetate; Thiamin diphosphate; Phosphoenolpyruvate; Acetaldehyde; D-Fructose 6-phosphate; D-Glucose 1-phosphate; Glycerone phosphate; D-Glyceraldehyde 3-phosphate; (S)-Lactate; 3-Phospho-D-glycerate; beta-D-Glucose; 3-Phospho-D-glyceroyl phosphate; alpha-D-Glucose; D-Fructose 1,6-bisphosphate; Ethanol; 2-Phospho-D-glycerate; alpha-D-Glucose 6-phosphate; 2,3-Bisphospho-D-glycerate; beta-D-Glucose 6-phosphate; Salicin; 2-(alpha-Hydroxyethyl)thiamine diphosphate; Arbutin; Arbutin 6-phosphate; Salicin 6-phosphate; Enzyme N6-(lipoyl)lysine; Enzyme N6-(dihydrolipoyl)lysine; [Dihydrolipoyllysine-residue acetyltransferase] S-acetyldihydrolipoyllysine

Modules complete in this genome:
Glycolysis, core module involving three-carbon compounds (M00002)
Pyruvate oxidation, pyruvate => acetyl-CoA (M00307)

Related pathways:
Citrate cycle (TCA cycle); Pentose phosphate pathway; Pyruvate metabolism; Propanoate metabolism; Carbon fixation by Calvin cycle
